Glycerophospholipid metabolism in an organism or community that the file does not name
Subsystem of SRR9274600.asm1 (Gibbons-Lab/2021_microbiome_course_data), a genome-scale metabolic model of an organism or community that the file does not name. It holds 108 reactions and 19 genes.
The model file names no subsystems; reactions are grouped by the subsystem or pathway that their identifiers have in BiGG, VMH, KEGG or MetaCyc, so a group may be only a fragment of its pathway.

- 2-Acyl-sn-glycero-3-phosphoethanolamine (n-C14:0) + ATP + Tetradecanoate (n-C14:0) => AMP + Phosphatidylethanolamine (ditetradecanoyl, n-C14:0) + Diphosphate in the cytosol. 2-acyl-glycerophospho-ethanolamine acyltransferase (n-C14:0), encoded by k141_109_67 or k141_200_118.
- 2-Acyl-sn-glycero-3-phosphoethanolamine (n-C16:0) + ATP + Hexadecanoate (n-C16:0) => AMP + Phosphatidylethanolamine (dihexadecanoyl, n-C16:0) + Diphosphate in the cytosol. 2-acyl-glycerophospho-ethanolamine acyltransferase (n-C16:0) (EC 2.3.1.40), encoded by k141_109_67 or k141_200_118.
- 2-Acyl-sn-glycero-3-phosphoethanolamine (n-C18:0) + ATP + Octadecanoate (n-C18:0) => AMP + Phosphatidylethanolamine (dioctadecanoyl, n-C18:0) + Diphosphate in the cytosol. 2-acyl-glycerophospho-ethanolamine acyltransferase (n-C18:0) (EC 2.3.1.40), encoded by k141_109_67 or k141_200_118.
- 2-Acyl-sn-glycero-3-phosphoethanolamine (n-C18:1) + ATP + Octadecenoate (n-C18:1) => AMP + Phosphatidylethanolamine (dioctadec-11-enoyl, n-C18:1) + Diphosphate in the cytosol. 2-acyl-glycerophospho-ethanolamine acyltransferase (n-C18:1), encoded by k141_109_67 or k141_200_118.
- 2-Acyl-sn-glycero-3-phosphoglycerol (n-C16:0) + ATP + Hexadecanoate (n-C16:0) => AMP + Phosphatidylglycerol (dihexadecanoyl, n-C16:0) + Diphosphate in the cytosol. 2-acyl-glycerophospho-glycerol acyltransferase (n-C16:0), encoded by k141_109_67 or k141_200_118.
- 2 Phosphatidylglycerol (dihexadecanoyl, n-C16:0) <=> Cardiolipin (tetrahexadecanoyl, n-C16:0) + Glycerol in the cytosol. Cardiolipin synthase (n-C16:0), encoded by k141_127_48.
- CDP-1,2-dihexadecanoylglycerol + Phosphatidylglycerol (dihexadecanoyl, n-C16:0) <=> Cardiolipin (tetrahexadecanoyl, n-C16:0) + CMP + H+ in the cytosol. CLS, no gene assigned.
- 2-Acyl-sn-glycero-3-phosphoglycerol (n-C18:1) + ATP + Octadecenoate (n-C18:1) => AMP + Phosphatidylglycerol (dioctadec-11-enoyl, n-C18:1) + Diphosphate in the cytosol. 2-acyl-glycerophospho-glycerol acyltransferase (n-C18:1), encoded by k141_109_67 or k141_200_118.
- Dodecanoyl-ACP (n-C12:0ACP) + H+ + Phosphate => Acyl carrier protein + Dodecanoly-phosphate (n-C12:0) in the cytosol. Acyl-(acyl carrier protein):phosphate acyltransferase (C12:0), encoded by k141_21_26.
- Dodecanoly-phosphate (n-C12:0) + Glycerol 3-phosphate => 1-dodecanoyl-sn-glycerol 3-phosphate + H+ + Phosphate in the cytosol. Acyl-phosphate:glycerol-3-phosphate acyltransferase (C12:0), no gene assigned.
- 1-dodecanoyl-sn-glycerol 3-phosphate + Dodecanoyl-ACP (n-C12:0ACP) => Acyl carrier protein + 1,2-didodecanoyl-sn-glycerol 3-phosphate in the cytosol. 1-tetradecanoyl-sn-glycerol 3-phosphate O-acyltransferase (n-C12:0) (EC 2.3.1.51), encoded by k141_31_55.
- CTP + H+ + 1,2-didodecanoyl-sn-glycerol 3-phosphate => CDP-1,2-didodecanoylglycerol + Diphosphate in the cytosol. CDP-diacylglycerol synthetase (n-C12:0) (EC 2.7.7.41), encoded by k141_195_24.
- CDP-1,2-didodecanoylglycerol + Glycerol 3-phosphate => CMP + H+ + Phosphatidylglycerophosphate (didodecanoyl, n-C12:0) in the cytosol. Phosphatidylglycerol synthase (n-C12:0) (EC 2.7.8.5), no gene assigned.
- H2O + Phosphatidylglycerophosphate (didodecanoyl, n-C12:0) => Phosphatidylglycerol (didodecanoyl, n-C12:0) + Phosphate in the cytosol. Phosphatidylglycerol phosphate phosphatase (n-C14:0) (EC 3.1.3.27), encoded by k141_202_190.
- CDP-1,2-didodecanoylglycerol + L-Serine => CMP + H+ + Phosphatidylserine (didodecanoyl, n-C12:0) in the cytosol. Phosphatidylserine syntase (n-C12:0) (EC 2.7.8.8), encoded by k141_109_121.
- H+ + Phosphatidylserine (didodecanoyl, n-C12:0) => CO2 + Phosphatidylethanolamine (didodecanoyl, n-C12:0) in the cytosol. Phosphatidylserine decarboxylase (n-C12:0) (EC 4.1.1.65), encoded by k141_109_120.
- H+ + Phosphate + Cis-tetradec-7-enoyl-[acyl-carrier protein] (n-C14:1) => Acyl carrier protein + Tetradecanoyl-phosphate (n-C14:1) in the cytosol. Acyl-(acyl carrier protein):phosphate acyltransferase (C14:1), encoded by k141_21_26.
- H2O + Tetradecanoyl-phosphate (n-C14:1) => 2 H+ + Phosphate + Tetradecenoate (n-C14:1) in the cytosol. Acylphosphatase (C14:1), no gene assigned.
- 2-Acyl-sn-glycero-3-phosphoethanolamine (n-C14:1) + ATP + Tetradecenoate (n-C14:1) => AMP + Phosphatidylethanolamine (ditetradec-7-enoyl, n-C14:1) + Diphosphate in the cytosol. 2-acyl-glycerophospho-ethanolamine acyltransferase (n-C14:1), encoded by k141_109_67 or k141_200_118.
- 2-Acyl-sn-glycero-3-phosphoglycerol (n-C14:1) + ATP + Tetradecenoate (n-C14:1) => AMP + Phosphatidylglycerol (ditetradec-7-enoyl, n-C14:1) + Diphosphate in the cytosol. 2-acyl-glycerophospho-glycerol acyltransferase (n-C14:1), encoded by k141_109_67 or k141_200_118.
- H+ + Cis-hexadec-9-enoyl-[acyl-carrier protein] (n-C16:1) + Phosphate => Acyl carrier protein + Hexadecanoyl-phosphate (n-C16:1) in the cytosol. Acyl-(acyl carrier protein):phosphate acyltransferase (C16:1), encoded by k141_21_26.
- H2O + Hexadecanoyl-phosphate (n-C16:1) => 2 H+ + Hexadecenoate (n-C16:1) + Phosphate in the cytosol. Acylphosphatase (C16:1), no gene assigned.
- 2-Acyl-sn-glycero-3-phosphoethanolamine (n-C16:1) + ATP + Hexadecenoate (n-C16:1) => AMP + Phosphatidylethanolamine (dihexadec-9enoyl, n-C16:1) + Diphosphate in the cytosol. 2-acyl-glycerophospho-ethanolamine acyltransferase (n-C16:1), encoded by k141_109_67 or k141_200_118.
- 2-Acyl-sn-glycero-3-phosphoglycerol (n-C16:1) + ATP + Hexadecenoate (n-C16:1) => AMP + Phosphatidylglycerol (dihexadec-9-enoyl, n-C16:1) + Diphosphate in the cytosol. 2-acyl-glycerophospho-glycerol acyltransferase (n-C16:1), encoded by k141_109_67 or k141_200_118.
- 1,2-Diacyl-sn-glycerol (didodecanoyl, n-C12:0) + ATP => ADP + H+ + 1,2-didodecanoyl-sn-glycerol 3-phosphate in the cytosol. Diacylglycerol kinase (n-C12:0), no gene assigned.
- 1,2-Diacyl-sn-glycerol (ditetradecanoyl, n-C14:0) + ATP => ADP + H+ + 1,2-ditetradecanoyl-sn-glycerol 3-phosphate in the cytosol. Diacylglycerol kinase (n-C14:0), no gene assigned.
- CTP + H+ + 1,2-ditetradecanoyl-sn-glycerol 3-phosphate => CDP-1,2-ditetradecanoylglycerol + Diphosphate in the cytosol. CDP-diacylglycerol synthetase (n-C14:0) (EC 2.7.7.41), encoded by k141_195_24.
- CDP-1,2-ditetradecanoylglycerol + Glycerol 3-phosphate => CMP + H+ + Phosphatidylglycerophosphate (ditetradecanoyl, n-C14:0) in the cytosol. Phosphatidylglycerol synthase (n-C14:0), no gene assigned.
- H2O + Phosphatidylglycerophosphate (ditetradecanoyl, n-C14:0) => Phosphatidylglycerol (ditetradecanoyl, n-C14:0) + Phosphate in the cytosol. Phosphatidylglycerol phosphate phosphatase (n-C14:0), encoded by k141_202_190.
- 1,2-Diacyl-sn-glycerol (ditetradec-7-enoyl, n-C14:1) + ATP => ADP + H+ + 1,2-ditetradec-7-enoyl-sn-glycerol 3-phosphate in the cytosol. Diacylglycerol kinase (n-C14:1), no gene assigned.
- CTP + H+ + 1,2-ditetradec-7-enoyl-sn-glycerol 3-phosphate => CDP-1,2-ditetradec-7-enoylglycerol + Diphosphate in the cytosol. CDP-diacylglycerol synthetase (n-C14:1) (EC 2.7.7.41), encoded by k141_195_24.
- CDP-1,2-ditetradec-7-enoylglycerol + Glycerol 3-phosphate => CMP + H+ + Phosphatidylglycerophosphate (ditetradec-7-enoyl, n-C14:1) in the cytosol. Phosphatidylglycerol synthase (n-C14:1), no gene assigned.
- H2O + Phosphatidylglycerophosphate (ditetradec-7-enoyl, n-C14:1) => Phosphatidylglycerol (ditetradec-7-enoyl, n-C14:1) + Phosphate in the cytosol. Phosphatidylglycerol phosphate phosphatase (n-C14:1), encoded by k141_202_190.
- CDP-1,2-ditetradec-7-enoylglycerol + L-Serine => CMP + H+ + Phosphatidylserine (ditetradec-7-enoyl, n-C14:1) in the cytosol. Phosphatidylserine syntase (n-C14:1), encoded by k141_109_121.
- H+ + Phosphatidylserine (ditetradec-7-enoyl, n-C14:1) => CO2 + Phosphatidylethanolamine (ditetradec-7-enoyl, n-C14:1) in the cytosol. Phosphatidylserine decarboxylase (n-C14:1), encoded by k141_109_120.
- 1,2-Diacyl-sn-glycerol (dihexadecanoyl, n-C16:0) + ATP => ADP + H+ + 1,2-dihexadecanoyl-sn-glycerol 3-phosphate in the cytosol. Diacylglycerol kinase (n-C16:0) (EC 2.7.1.107), no gene assigned.
- CTP + H+ + 1,2-dihexadecanoyl-sn-glycerol 3-phosphate => CDP-1,2-dihexadecanoylglycerol + Diphosphate in the cytosol. CDP-diacylglycerol synthetase (n-C16:0) (EC 2.7.7.41), encoded by k141_195_24.
- CDP-1,2-dihexadecanoylglycerol + Glycerol 3-phosphate => CMP + H+ + Phosphatidylglycerophosphate (dihexadecanoyl, n-C16:0) in the cytosol. Phosphatidylglycerol synthase (n-C16:0) (EC 2.7.8.5), encoded by k141_202_188.
- H2O + Phosphatidylglycerophosphate (dihexadecanoyl, n-C16:0) => Phosphatidylglycerol (dihexadecanoyl, n-C16:0) + Phosphate in the cytosol. Phosphatidylglycerol phosphate phosphatase (n-C16:0) (EC 3.1.3.27), encoded by k141_202_190.
- 1,2-Diacyl-sn-glycerol (dihexadec-9-enoyl, n-C16:1) + ATP => ADP + H+ + 1,2-dihexadec-9-enoyl-sn-glycerol 3-phosphate in the cytosol. Diacylglycerol kinase (n-C16:1), no gene assigned.
- CTP + H+ + 1,2-dihexadec-9-enoyl-sn-glycerol 3-phosphate => CDP-1,2-dihexadec-9-enoylglycerol + Diphosphate in the cytosol. CDP-diacylglycerol synthetase (n-C16:1) (EC 2.7.7.41), encoded by k141_195_24.
- CDP-1,2-dihexadec-9-enoylglycerol + Glycerol 3-phosphate => CMP + H+ + Phosphatidylglycerophosphate (dihexadec-9-enoyl, n-C16:1) in the cytosol. Phosphatidylglycerol synthase (n-C16:1) (EC 2.7.8.5), no gene assigned.
- H2O + Phosphatidylglycerophosphate (dihexadec-9-enoyl, n-C16:1) => Phosphatidylglycerol (dihexadec-9-enoyl, n-C16:1) + Phosphate in the cytosol. Phosphatidylglycerol phosphate phosphatase (n-C16:1) (EC 3.1.3.27), encoded by k141_202_190.
- CDP-1,2-dihexadec-9-enoylglycerol + L-Serine => CMP + H+ + Phosphatidylserine (dihexadec-9-enoyl, n-C16:1) in the cytosol. Phosphatidylserine syntase (n-C16:1) (EC 2.7.8.8), encoded by k141_109_121.
- H+ + Phosphatidylserine (dihexadec-9-enoyl, n-C16:1) => CO2 + Phosphatidylethanolamine (dihexadec-9enoyl, n-C16:1) in the cytosol. Phosphatidylserine decarboxylase (n-C16:1) (EC 4.1.1.65), encoded by k141_109_120.
- 1,2-Diacyl-sn-glycerol (dioctadecanoyl, n-C18:0) + ATP => ADP + H+ + 1,2-dioctadecanoyl-sn-glycerol 3-phosphate in the cytosol. Diacylglycerol kinase (n-C18:0), no gene assigned.
- CTP + H+ + 1,2-dioctadecanoyl-sn-glycerol 3-phosphate => CDP-1,2-dioctadecanoylglycerol + Diphosphate in the cytosol. CDP-diacylglycerol synthetase (n-C18:0) (EC 2.7.7.41), encoded by k141_195_24.
- CDP-1,2-dioctadecanoylglycerol + Glycerol 3-phosphate => CMP + H+ + Phosphatidylglycerophosphate (dioctadecanoyl, n-C18:0) in the cytosol. Phosphatidylglycerol synthase (n-C18:0) (EC 2.7.8.5), no gene assigned.
- H2O + Phosphatidylglycerophosphate (dioctadecanoyl, n-C18:0) => Phosphatidylglycerol (dioctadecanoyl, n-C18:0) + Phosphate in the cytosol. Phosphatidylglycerol phosphate phosphatase (n-C18:0) (EC 3.1.3.27), encoded by k141_202_190.
- 1,2-Diacyl-sn-glycerol (dioctadec-11-enoyl, n-C18:1) + ATP => ADP + H+ + 1,2-dioctadec-11-enoyl-sn-glycerol 3-phosphate in the cytosol. Diacylglycerol kinase (n-C18:1), no gene assigned.
- CTP + H+ + 1,2-dioctadec-11-enoyl-sn-glycerol 3-phosphate => CDP-1,2-dioctadec-11-enoylglycerol + Diphosphate in the cytosol. CDP-diacylglycerol synthetase (n-C18:1) (EC 2.7.7.41), encoded by k141_195_24.
- CDP-1,2-dioctadec-11-enoylglycerol + Glycerol 3-phosphate => CMP + H+ + Phosphatidylglycerophosphate (dioctadec-11-enoyl, n-C18:1) in the cytosol. Phosphatidylglycerol synthase (n-C18:1) (EC 2.7.8.5), no gene assigned.
- H2O + Phosphatidylglycerophosphate (dioctadec-11-enoyl, n-C18:1) => Phosphatidylglycerol (dioctadec-11-enoyl, n-C18:1) + Phosphate in the cytosol. Phosphatidylglycerol phosphate phosphatase (n-C18:1) (EC 3.1.3.27), encoded by k141_202_190.
- 2-Acyl-sn-glycero-3-phosphoethanolamine (n-C12:0) + H2O => Dodecanoate (n-C12:0) + Sn-Glycero-3-phosphoethanolamine + H+ in the cytosol. Lysophospholipase L2 (2-acylglycerophosphoethanolamine, n-C12:0), no gene assigned.
- 2-Acyl-sn-glycero-3-phosphoethanolamine (n-C12:0) + ATP + Dodecanoate (n-C12:0) => AMP + Phosphatidylethanolamine (didodecanoyl, n-C12:0) + Diphosphate in the cytosol. 2-acyl-glycerophospho-ethanolamine acyltransferase (n-C12:0), encoded by k141_109_67 or k141_200_118.
- 2-Acyl-sn-glycero-3-phosphoglycerol (n-C12:0) + ATP + Dodecanoate (n-C12:0) => AMP + Phosphatidylglycerol (didodecanoyl, n-C12:0) + Diphosphate in the cytosol. 2-acyl-glycerophospho-glycerol acyltransferase (n-C12:0), encoded by k141_109_67 or k141_200_118.
- Sn-Glycero-3-phosphoethanolamine + H2O => Ethanolamine + Glycerol 3-phosphate + H+ in the cytosol. Glycerophosphodiester phosphodiesterase (Glycerophosphoethanolamine) (EC 3.1.4.2, 3.1.4.46), encoded by k141_176_55 or k141_194_14 or k141_208_122 or k141_41_17 or k141_41_18 or k141_86_32.
- Dodecanoyl-ACP (n-C12:0ACP) + Glycerol 3-phosphate => 1-dodecanoyl-sn-glycerol 3-phosphate + Acyl carrier protein in the cytosol. Glycerol-3-phosphate acyltransferase (C12:0) (EC 2.3.1.15), encoded by k141_21_26.
- Glycerol 3-phosphate + Cis-tetradec-7-enoyl-[acyl-carrier protein] (n-C14:1) => 1-tetradec-7-enoyl-sn-glycerol 3-phosphate + Acyl carrier protein in the cytosol. Glycerol-3-phosphate acyltransferase (C14:1) (EC 2.3.1.15), encoded by k141_21_26.
- 1-tetradec-7-enoyl-sn-glycerol 3-phosphate + Cis-tetradec-7-enoyl-[acyl-carrier protein] (n-C14:1) => Acyl carrier protein + 1,2-ditetradec-7-enoyl-sn-glycerol 3-phosphate in the cytosol. 1-tetradec-7-enoyl-sn-glycerol 3-phosphate O-acyltransferase (n-C14:1) (EC 2.3.1.51), encoded by k141_31_55.
- Glycerol 3-phosphate + Cis-hexadec-9-enoyl-[acyl-carrier protein] (n-C16:1) => 1-hexadec-9-enoyl-sn-glycerol 3-phosphate + Acyl carrier protein in the cytosol. Glycerol-3-phosphate acyltransferase (C16:1) (EC 2.3.1.15), encoded by k141_21_26.
- 1-hexadec-9-enoyl-sn-glycerol 3-phosphate + Cis-hexadec-9-enoyl-[acyl-carrier protein] (n-C16:1) => Acyl carrier protein + 1,2-dihexadec-9-enoyl-sn-glycerol 3-phosphate in the cytosol. 1-hexadec-7-enoyl-sn-glycerol 3-phosphate O-acyltransferase (n-C16:1) (EC 2.3.1.51), encoded by k141_31_55.
- Dihydroxyacetone phosphate + H+ + NADH <=> Glycerol 3-phosphate + NAD+ in the cytosol. Glycerol 3 phosphate dehydrogenase  NAD (EC 1.1.1.8, 1.1.1.94), encoded by k141_109_32.
- Glycerol 3-phosphate + Menaquinone 7 => Dihydroxyacetone phosphate + Menaquinol 7 in the cytosol. Glycerol 3 phosphate dehydrogenase  menaquinone 7, encoded by k141_135_2.
- 2-Acyl-sn-glycero-3-phosphoethanolamine (n-C14:1) + H2O => Sn-Glycero-3-phosphoethanolamine + H+ + Tetradecenoate (n-C14:1) in the cytosol. Lysophospholipase L2 (2-acylglycerophosphoethanolamine, n-C14:1), no gene assigned.
- 2-Acyl-sn-glycero-3-phosphoethanolamine (n-C16:1) + H2O => Sn-Glycero-3-phosphoethanolamine + H+ + Hexadecenoate (n-C16:1) in the cytosol. Lysophospholipase L2 (2-acylglycerophosphoethanolamine, n-C16:1), no gene assigned.
- 2-Acyl-sn-glycero-3-phosphoglycerol (n-C12:0) + H2O => Dodecanoate (n-C12:0) + Glycerophosphoglycerol + H+ in the cytosol. Lysophospholipase L2 (2-acylglycerophosphoglycerol, n-C12:0), no gene assigned.
- Glycerophosphoglycerol + H2O => Glycerol 3-phosphate + Glycerol + H+ in the cytosol. Glycerophosphodiester phosphodiesterase (Glycerophosphoglycerol) (EC 3.1.4.46), encoded by k141_176_55 or k141_194_14 or k141_86_32.
- H2O + Phosphatidylglycerophosphate (didodecanoyl, n-C12:0) => Phosphatidylglycerol (didodecanoyl, n-C12:0) + Phosphate in the periplasm. Phosphatidylglycerol phosphate phosphatase (periplasm, n-C14:0) (EC 3.1.3.27), encoded by k141_202_190.
- 2 Phosphatidylglycerol (didodecanoyl, n-C12:0) <=> Cardiolipin (tetradodecanoyl, n-C12:0) + Glycerol in the periplasm. Cardiolipin synthase (periplasmic, n-C12:0), encoded by k141_106_26 or k141_127_48.
- Cardiolipin (tetradodecanoyl, n-C12:0) + H2O => H+ + 1,2-didodecanoyl-sn-glycerol 3-phosphate + Phosphatidylglycerol (didodecanoyl, n-C12:0) in the periplasm. Cardiolipin hydrolase (periplasm, n-C12:0), no gene assigned.
- H2O + 1,2-didodecanoyl-sn-glycerol 3-phosphate => 1,2-Diacyl-sn-glycerol (didodecanoyl, n-C12:0) + Phosphate in the periplasm. Phosphatidate phosphatase (periplasmic, n-C12:0), no gene assigned.
- H2O + Phosphatidylglycerol (didodecanoyl, n-C12:0) => 2-Acyl-sn-glycero-3-phosphoglycerol (n-C12:0) + Dodecanoate (n-C12:0) + H+ in the periplasm. Phospholipase A1 (phosphatidylglycerol, n-C12:0) (periplasm), no gene assigned.
- 2 Phosphatidylglycerol (ditetradecanoyl, n-C14:0) <=> Cardiolipin (tetratetradecanoyl, n-C14:0) + Glycerol in the periplasm. Cardiolipin synthase (periplasmic, n-C14:0), encoded by k141_106_26 or k141_127_48.
- Cardiolipin (tetratetradecanoyl, n-C14:0) + H2O => H+ + 1,2-ditetradecanoyl-sn-glycerol 3-phosphate + Phosphatidylglycerol (ditetradecanoyl, n-C14:0) in the periplasm. Cardiolipin hydrolase (periplasm, n-C14:0), no gene assigned.
- H2O + 1,2-ditetradecanoyl-sn-glycerol 3-phosphate => 1,2-Diacyl-sn-glycerol (ditetradecanoyl, n-C14:0) + Phosphate in the periplasm. Phosphatidate phosphatase (periplasmic, n-C14:0), no gene assigned.
- 2 Phosphatidylglycerol (ditetradec-7-enoyl, n-C14:1) <=> Cardiolipin (tetratetradec-7-enoyl, n-C14:1) + Glycerol in the periplasm. Cardiolipin synthase (periplasmic, n-C14:1), encoded by k141_106_26 or k141_127_48.
- Cardiolipin (tetratetradec-7-enoyl, n-C14:1) + H2O => H+ + 1,2-ditetradec-7-enoyl-sn-glycerol 3-phosphate + Phosphatidylglycerol (ditetradec-7-enoyl, n-C14:1) in the periplasm. Cardiolipin hydrolase (periplasm, n-C14:1), no gene assigned.
- H2O + 1,2-ditetradec-7-enoyl-sn-glycerol 3-phosphate => 1,2-Diacyl-sn-glycerol (ditetradec-7-enoyl, n-C14:1) + Phosphate in the periplasm. Phosphatidate phosphatase (periplasmic, n-C14:1), no gene assigned.
- H2O + Phosphatidylglycerol (ditetradec-7-enoyl, n-C14:1) => 2-Acyl-sn-glycero-3-phosphoglycerol (n-C14:1) + H+ + Tetradecenoate (n-C14:1) in the periplasm. Phospholipase A1 (phosphatidylglycerol, n-C14:1) (periplasm), no gene assigned.
- 2 Phosphatidylglycerol (dihexadecanoyl, n-C16:0) <=> Cardiolipin (tetrahexadecanoyl, n-C16:0) + Glycerol in the periplasm. Cardiolipin synthase (periplasmic, n-C16:0), encoded by k141_106_26 or k141_127_48.
- Cardiolipin (tetrahexadecanoyl, n-C16:0) + H2O => H+ + 1,2-dihexadecanoyl-sn-glycerol 3-phosphate + Phosphatidylglycerol (dihexadecanoyl, n-C16:0) in the periplasm. Cardiolipin hydrolase (periplasm, n-C16:0), no gene assigned.
- H2O + 1,2-dihexadecanoyl-sn-glycerol 3-phosphate => 1,2-Diacyl-sn-glycerol (dihexadecanoyl, n-C16:0) + Phosphate in the periplasm. Phosphatidate phosphatase (periplasmic, n-C16:0) (EC 3.1.3.4), no gene assigned.
- H2O + Phosphatidylglycerol (dihexadecanoyl, n-C16:0) => 2-Acyl-sn-glycero-3-phosphoglycerol (n-C16:0) + H+ + Hexadecanoate (n-C16:0) in the periplasm. Phospholipase A1 (phosphatidylglycerol, n-C16:0) (periplasm), no gene assigned.
- 2 Phosphatidylglycerol (dihexadec-9-enoyl, n-C16:1) <=> Cardiolipin (tetrahexadec-9-enoyl, n-C16:1) + Glycerol in the periplasm. Cardiolipin synthase (periplasmic, n-C16:1), encoded by k141_106_26 or k141_127_48.
- Cardiolipin (tetrahexadec-9-enoyl, n-C16:1) + H2O => H+ + 1,2-dihexadec-9-enoyl-sn-glycerol 3-phosphate + Phosphatidylglycerol (dihexadec-9-enoyl, n-C16:1) in the periplasm. Cardiolipin hydrolase (periplasm, n-C16:1), no gene assigned.
- H2O + 1,2-dihexadec-9-enoyl-sn-glycerol 3-phosphate => 1,2-Diacyl-sn-glycerol (dihexadec-9-enoyl, n-C16:1) + Phosphate in the periplasm. Phosphatidate phosphatase (periplasmic, n-C16:1), no gene assigned.
- H2O + Phosphatidylglycerol (dihexadec-9-enoyl, n-C16:1) => 2-Acyl-sn-glycero-3-phosphoglycerol (n-C16:1) + H+ + Hexadecenoate (n-C16:1) in the periplasm. Phospholipase A1 (phosphatidylglycerol, n-C16:1) (periplasm), no gene assigned.
- 2 Phosphatidylglycerol (dioctadecanoyl, n-C18:0) <=> Cardiolipin (tetraoctadecanoyl, n-C18:0) + Glycerol in the periplasm. Cardiolipin synthase (periplasmic, n-C18:0), encoded by k141_106_26 or k141_127_48.
- Cardiolipin (tetraoctadecanoyl, n-C18:0) + H2O => H+ + 1,2-dioctadecanoyl-sn-glycerol 3-phosphate + Phosphatidylglycerol (dioctadecanoyl, n-C18:0) in the periplasm. Cardiolipin hydrolase (periplasm, n-C18:0), no gene assigned.
- H2O + 1,2-dioctadecanoyl-sn-glycerol 3-phosphate => 1,2-Diacyl-sn-glycerol (dioctadecanoyl, n-C18:0) + Phosphate in the periplasm. Phosphatidate phosphatase (periplasmic, n-C18:0), no gene assigned.
- 2 Phosphatidylglycerol (dioctadec-11-enoyl, n-C18:1) <=> Cardiolipin (tetraoctadec-11-enoyl, n-C18:1) + Glycerol in the periplasm. Cardiolipin synthase (periplasmic, n-C18:1), encoded by k141_106_26 or k141_127_48.
- Cardiolipin (tetraoctadec-11-enoyl, n-C18:1) + H2O => H+ + 1,2-dioctadec-11-enoyl-sn-glycerol 3-phosphate + Phosphatidylglycerol (dioctadec-11-enoyl, n-C18:1) in the periplasm. Cardiolipin hydrolase (periplasm, n-C18:1), no gene assigned.
- H2O + 1,2-dioctadec-11-enoyl-sn-glycerol 3-phosphate => 1,2-Diacyl-sn-glycerol (dioctadec-11-enoyl, n-C18:1) + Phosphate in the periplasm. Phosphatidate phosphatase (periplasmic, n-C18:1), no gene assigned.
- H2O + Phosphatidylglycerol (dioctadec-11-enoyl, n-C18:1) => 2-Acyl-sn-glycero-3-phosphoglycerol (n-C18:1) + H+ + Octadecenoate (n-C18:1) in the periplasm. Phospholipase A1 (phosphatidylglycerol, n-C18:1) (periplasm), no gene assigned.
- H2O + Phosphatidylglycerophosphate (ditetradecanoyl, n-C14:0) => Phosphatidylglycerol (ditetradecanoyl, n-C14:0) + Phosphate in the periplasm. Phosphatidylglycerol phosphate phosphatase (periplasm, n-C14:0), encoded by k141_202_190.
- H2O + Phosphatidylglycerophosphate (ditetradec-7-enoyl, n-C14:1) => Phosphatidylglycerol (ditetradec-7-enoyl, n-C14:1) + Phosphate in the periplasm. Phosphatidylglycerol phosphate phosphatase (periplasm, n-C14:1), encoded by k141_202_190.
- H2O + Phosphatidylglycerophosphate (dihexadecanoyl, n-C16:0) => Phosphatidylglycerol (dihexadecanoyl, n-C16:0) + Phosphate in the periplasm. Phosphatidylglycerol phosphate phosphatase (periplasm, n-C16:0) (EC 3.1.3.27), encoded by k141_202_190.
- H2O + Phosphatidylglycerophosphate (dihexadec-9-enoyl, n-C16:1) => Phosphatidylglycerol (dihexadec-9-enoyl, n-C16:1) + Phosphate in the periplasm. Phosphatidylglycerol phosphate phosphatase (periplasm, n-C16:1) (EC 3.1.3.27), encoded by k141_202_190.
- H2O + Phosphatidylglycerophosphate (dioctadecanoyl, n-C18:0) => Phosphatidylglycerol (dioctadecanoyl, n-C18:0) + Phosphate in the periplasm. Phosphatidylglycerol phosphate phosphatase (periplasm, n-C18:0) (EC 3.1.3.27), encoded by k141_202_190.
- H2O + Phosphatidylglycerophosphate (dioctadec-11-enoyl, n-C18:1) => Phosphatidylglycerol (dioctadec-11-enoyl, n-C18:1) + Phosphate in the periplasm. Phosphatidylglycerol phosphate phosphatase (periplasm, n-C18:1) (EC 3.1.3.27), encoded by k141_202_190.
- H2O + Phosphatidylethanolamine (didodecanoyl, n-C12:0) => 2-Acyl-sn-glycero-3-phosphoethanolamine (n-C12:0) + Dodecanoate (n-C12:0) + H+ in the periplasm. Phospholipase A1 (phosphatidylethanolamine, n-C12:0) (periplasm), no gene assigned.
- H2O + Phosphatidylethanolamine (ditetradecanoyl, n-C14:0) => 2-Acyl-sn-glycero-3-phosphoethanolamine (n-C14:0) + H+ + Tetradecanoate (n-C14:0) in the periplasm. Phospholipase A1 (phosphatidylethanolamine, n-C14:0) (periplasm), no gene assigned.
- H2O + Phosphatidylethanolamine (ditetradec-7-enoyl, n-C14:1) => 2-Acyl-sn-glycero-3-phosphoethanolamine (n-C14:1) + H+ + Tetradecenoate (n-C14:1) in the periplasm. Phospholipase A1 (phosphatidylethanolamine, n-C14:1) (periplasm), no gene assigned.
- H2O + Phosphatidylethanolamine (dihexadecanoyl, n-C16:0) => 2-Acyl-sn-glycero-3-phosphoethanolamine (n-C16:0) + H+ + Hexadecanoate (n-C16:0) in the periplasm. Phospholipase A1 (phosphatidylethanolamine, n-C16:0) (periplasm) (EC 3.1.1.32), no gene assigned.
- H2O + Phosphatidylethanolamine (dihexadec-9enoyl, n-C16:1) => 2-Acyl-sn-glycero-3-phosphoethanolamine (n-C16:1) + H+ + Hexadecenoate (n-C16:1) in the periplasm. Phospholipase A1 (phosphatidylethanolamine, n-C16:1) (periplasm), no gene assigned.
- H2O + Phosphatidylethanolamine (dioctadecanoyl, n-C18:0) => 2-Acyl-sn-glycero-3-phosphoethanolamine (n-C18:0) + H+ + Octadecanoate (n-C18:0) in the periplasm. Phospholipase A1 (phosphatidylethanolamine, n-C18:0) (periplasm) (EC 3.1.1.32), no gene assigned.
- H2O + Phosphatidylethanolamine (dioctadec-11-enoyl, n-C18:1) => 2-Acyl-sn-glycero-3-phosphoethanolamine (n-C18:1) + H+ + Vaccenic acid in the periplasm. Phospholipase A1  phosphatidylethanolamine  n C181   periplasm, no gene assigned.